miBC2022_Adlercreutzia_murintestinalis_DSM112345-draft (thh32/MiMiC2): C4 photosynthetic carbon assimilation cycle, NAD-ME type
Organism: an organism or community that the file does not name
9 reactions and 7 genes.

1. (S)-malate:NAD+ oxidoreductase (decarboxylating), EC 1.1.1.38
   NAD + L-Malate => CO2 + Pyruvate + NADH  (cytosol)
   Genes: NODE_5_length_114693_cov_14.935855_103693_104799
   KEGG R00214; MetaNetX MNXR101446

2. L-Aspartate:2-oxoglutarate aminotransferase, EC 2.6.1.1
   2-Oxoglutarate + L-Aspartate <=> L-Glutamate + Oxaloacetate  (cytosol)
   Genes: NODE_23_length_30462_cov_14.900444_18678_17551
   KEGG R00355; MetaNetX MNXR96079

3. L-Phenylalanine:2-oxoglutarate aminotransferase, EC 2.6.1.1, 2.6.1.57, 2.6.1.27
   2-Oxoglutarate + L-Phenylalanine <=> L-Glutamate + Phenylpyruvate  (cytosol)
   Genes: NODE_12_length_66642_cov_15.469842_31195_32427 or NODE_23_length_30462_cov_14.900444_18678_17551 or NODE_4_length_115704_cov_15.008121_91026_92030
   MetaNetX MNXR102631

4. L-Tyrosine:2-oxoglutarate aminotransferase, EC 2.6.1.1
   2-Oxoglutarate + L-Tyrosine <=> L-Glutamate + p-hydroxyphenylpyruvate  (cytosol)
   Genes: NODE_23_length_30462_cov_14.900444_18678_17551 or NODE_4_length_115704_cov_15.008121_91026_92030
   KEGG R00734; MetaNetX MNXR105000

5. L-Cysteine:2-oxoglutarate aminotransferase, EC 2.6.1.1
   2-Oxoglutarate + L-Cysteine <=> L-Glutamate + Mercaptopyruvate  (cytosol)
   Genes: NODE_23_length_30462_cov_14.900444_18678_17551
   KEGG R00895, R00896; MetaNetX MNXR96990

6. L-Cysteate:2-oxoglutarate aminotransferase, EC 2.6.1.1
   2-Oxoglutarate + L-Cysteate <=> L-Glutamate + 3-Sulfopyruvate  (cytosol)
   Genes: NODE_23_length_30462_cov_14.900444_18678_17551
   KEGG R02433; MetaNetX MNXR95161

7. 3-Sulfino-L-alanine:2-oxoglutarate aminotransferase, EC 2.6.1.1
   2-Oxoglutarate + 3-Sulfinoalanine <=> L-Glutamate + 3-Sulfinopyruvate  (cytosol)
   Genes: NODE_23_length_30462_cov_14.900444_18678_17551
   KEGG R02619; MetaNetX MNXR107620

8. L-erythro-4-Hydroxyglutamate:2-oxoglutarate aminotransferase, EC 2.6.1.1
   2-Oxoglutarate + (2S,4R)-2-amino-4-hydroxypentanedioate <=> L-Glutamate + (2R)-2-hydroxy-4-oxopentanedioate  (cytosol)
   Genes: NODE_23_length_30462_cov_14.900444_18678_17551

9. oxaloacetate carboxy-lyase (pyruvate-forming), EC 4.1.1.112, 4.1.1.3, 7.2.4.2
   H+ + Oxaloacetate => CO2 + Pyruvate  (cytosol)
   Genes: NODE_3_length_125687_cov_15.087445_94361_96151 or NODE_3_length_125687_cov_15.087445_94352_95677 or NODE_5_length_114693_cov_14.935855_103699_104799
   KEGG R00217; MetaNetX MNXR102097